Purine synthesis in Bifidobacterium breve MCC 1605
Subsystem of AGORA2 Bifidobacterium breve MCC 1605, a genome-scale metabolic model of Bifidobacterium breve MCC 1605, version 2.01. It holds 11 reactions and 10 genes.

- N6-(1,2-Dicarboxyethyl)-AMP <=> AMP + Fumarate in the cytosol. adenylsuccinate lyase (EC 4.3.2.2), encoded by BBM1605_RS07260.
- (S)-2-[5-Amino-1-(5-phospho-D-ribosyl)imidazole-4-carboxamido]succinate <=> 5-Amino-1-(5-Phospho-D-ribosyl)imidazole-4-carboxamide + Fumarate in the cytosol. adenylosuccinate lyase (EC 4.3.2.2), encoded by BBM1605_RS07260.
- 10-Formyltetrahydrofolate + 5-Amino-1-(5-Phospho-D-ribosyl)imidazole-4-carboxamide <=> 5-Formamido-1-(5-phospho-D-ribosyl)imidazole-4-carboxamide + 5,6,7,8-Tetrahydrofolate in the cytosol. Phosphoribosylaminoimidazolecarboxamide Formyltransferase (EC 2.1.2.3), encoded by BBM1605_RS00610 and BBM1605_RS00610.
- H2O + IMP <=> 5-Formamido-1-(5-phospho-D-ribosyl)imidazole-4-carboxamide in the cytosol. IMP Cyclohydrolase (EC 2.1.2.3, 3.5.4.10), encoded by BBM1605_RS00610 and BBM1605_RS00610.
- L-glutamine + H2O + 5-Phospho-alpha-D-ribose 1-diphosphate => L-glutamate + Diphosphate + 5-Phospho-beta-D-ribosylamine in the cytosol. Glutamine Phosphoribosyldiphosphate Amidotransferase (EC 2.4.2.14), encoded by BBM1605_RS06185.
- ATP + Glycine + 5-Phospho-beta-D-ribosylamine => ADP + N1-(5-Phospho-D-ribosyl)glycinamide + H+ + phosphate in the cytosol. phosphoribosylglycinamide synthetase (EC 6.3.4.13), encoded by BBM1605_RS06195.
- ATP + Formate + N1-(5-Phospho-D-ribosyl)glycinamide => ADP + N2-Formyl-N1-(5-phospho-D-ribosyl)glycinamide + H+ + phosphate in the cytosol. GAR transformylase-T (EC 2.1.2.-), encoded by BBM1605_RS06110.
- ATP + N2-Formyl-N1-(5-phospho-D-ribosyl)glycinamide + L-glutamine + H2O => ADP + 2-(Formamido)-N1-(5-phospho-D-ribosyl)acetamidine + L-glutamate + H+ + phosphate in the cytosol. Phosphoribosylformylglycinamidine Synthase (EC 6.3.5.3), encoded by BBM1605_RS06120 and BBM1605_RS06120 and unknown gene.
- ATP + 2-(Formamido)-N1-(5-phospho-D-ribosyl)acetamidine => ADP + 5-amino-1-(5-phospho-D-ribosyl)imidazole + 2 H+ + phosphate in the cytosol. phosphoribosylaminoimidazole synthase (EC 6.3.3.1), encoded by BBM1605_RS06190.
- 5-amino-1-(5-phospho-D-ribosyl)imidazole + ATP + Bicarbonate => 5-amino-1-(5-phospho-D-ribosyl)imidazole-4-carboxylate + ADP + H+ + phosphate in the cytosol. Phosphoribosylaminoimidazole carboxylase (EC 4.1.1.21), encoded by BBM1605_RS06225 and BBM1605_RS06230.
- 5-amino-1-(5-phospho-D-ribosyl)imidazole-4-carboxylate + L-aspartate + ATP => (S)-2-[5-Amino-1-(5-phospho-D-ribosyl)imidazole-4-carboxamido]succinate + ADP + H+ + phosphate in the cytosol. phosphoribosylaminoimidazolesuccinocarboxamide synthase (EC 6.3.2.6), encoded by BBM1605_RS06115.